bin60.mdl (vicru93/Community-scale-metabolic-modelling-in-AD): Terpenoid backbone biosynthesis
Organism: an organism or community that the file does not name
10 reactions and 11 genes.
The model file names no subsystems; reactions are grouped by the subsystem or pathway that their identifiers have in BiGG, VMH, KEGG or MetaCyc, so a group may be only a fragment of its pathway.

reaction | equation | compartment | EC | gene rule | PMID
rxn08352_c0: 1-hydroxy-2-methyl-2-(E)-butenyl 4-diphosphate reductase (dmpp) | NADH + H+ + 1-Hydroxy-2-methyl-2-butenyl 4-diphosphate => H2O + NAD + DMAPP | cytosol | 1.17.1.2 | bin60.fa_assembly.RAST.CDS.1338 | -
rxn01213_c0: Dimethylallyl-diphosphate:isopentenyl-diphosphate | Isopentenyldiphosphate + DMAPP => PPi + H+ + Geranyldiphosphate | cytosol | 2.5.1.1 | - | -
rxn01466_c0: Geranyl-diphosphate:isopentenyl-diphosphate geranyltrans-transferase | Isopentenyldiphosphate + Geranyldiphosphate => PPi + H+ + Farnesyldiphosphate | cytosol | 2.5.1.10 | bin60.fa_assembly.RAST.CDS.1024 and bin60.fa_assembly.RAST.CDS.1024_mRNA | -
rxn13477_c0: (2E,6E)-farnesyl-diphosphate:isopentenyl-diphosphate farnesyltranstransferase (adding 3 isopentenyl units) | 3 Isopentenyldiphosphate + Farnesyldiphosphate => 3 PPi + 3 H+ + all-trans-Hexaprenyl diphosphate | cytosol | 2.5.1.83 | - | -
rxn04113_c0: isopentenyl-diphosphate:NAD(P)+ oxidoreductase | NADPH + H+ + 1-Hydroxy-2-methyl-2-butenyl 4-diphosphate => H2O + NADP + Isopentenyldiphosphate | cytosol | 1.17.1.2 | bin60.fa_assembly.RAST.CDS.1338 | -
rxn04308_c0: (2E,6E)-farnesyl-diphosphate:isopentenyl-diphosphate cistransferase (adding 8 isopentenyl units) | 7 Isopentenyldiphosphate + trans,trans,cis-Geranylgeranyl diphosphate => 7 PPi + 7 H+ + Bactoprenyl diphosphate | cytosol | 2.5.1.31 | - | -
rxn03958_c0: 1-Deoxy-D-xylulose-5-phosphate isomeroreductase | NADPH + H+ + 1-deoxy-D-xylulose5-phosphate => NADP + 2-C-methyl-D-erythritol4-phosphate | cytosol | 1.1.1.267 | - | -
rxn03907_c0: CTP: 2-C-Methyl-D-erythritol 4-phosphate cytidylyltransferase | CTP + 2-C-methyl-D-erythritol4-phosphate => PPi + 4--cytidine5-diphospho-2-C-methyl-D-erythritol | cytosol | 2.7.7.60 | bin60.fa_assembly.RAST.CDS.39_mRNA and bin60.fa_assembly.RAST.CDS.39 | -
rxn03908_c0: ATP:4-(Cytidine 5'-diphospho)-2-C-methyl-D-erythritol 2-phosphotransferase | ATP + 4--cytidine5-diphospho-2-C-methyl-D-erythritol => ADP + H+ + 2-phospho-4--cytidine5-diphospho-2-C-methyl-D-erythritol | cytosol | 2.7.1.148 | bin60.fa_assembly.RAST.CDS.826 and bin60.fa_assembly.RAST.CDS.826_mRNA and bin60.fa_assembly.RAST.CDS.706_mRNA and bin60.fa_assembly.RAST.CDS.706 | -
rxn03910_c0: 2-Phospho-4-(cytidine 5'-diphospho)-2-C-methyl-D-erythritol CMP-lyase (cyclizing) | 2-phospho-4--cytidine5-diphospho-2-C-methyl-D-erythritol <=> CMP + 2-C-methyl-D-erythritol2-4-cyclodiphosphate | cytosol | 4.6.1.12 | bin60.fa_assembly.RAST.CDS.38_mRNA and bin60.fa_assembly.RAST.CDS.38 | -

Genes: bin60.fa_assembly.RAST.CDS.38_mRNA, bin60.fa_assembly.RAST.CDS.38, bin60.fa_assembly.RAST.CDS.826, bin60.fa_assembly.RAST.CDS.826_mRNA, bin60.fa_assembly.RAST.CDS.706_mRNA, bin60.fa_assembly.RAST.CDS.706, bin60.fa_assembly.RAST.CDS.1338, bin60.fa_assembly.RAST.CDS.39_mRNA, bin60.fa_assembly.RAST.CDS.39, bin60.fa_assembly.RAST.CDS.1024, bin60.fa_assembly.RAST.CDS.1024_mRNA